Generated by homology with MetaCyc database (JunGeng/Microbiota-D3): dTDP-L-rhamnose biosynthesis
Organism: Roseburia hominis
3 reactions and 3 genes.

reaction | equation | compartment | EC | gene rule | PMID
glucose-1-phosphate thymidylyltransferase;dTDP-glucose pyrophosphorylase | alpha-D-glucopyranose 1-phosphate + H+ + dTTP → dTDP-alpha-D-glucose + diphosphate | system | 2.7.7.24 | WP_014080593.1 | -
dTDP-glucose 4,6-dehydratase;dTDP-D-glucose 4,6-dehydratase;dTDP-glucose-4,6-dehydratase | dTDP-alpha-D-glucose → dTDP-4-dehydro-6-deoxy-alpha-D-glucopyranose + H2O | system | 4.2.1.46 | WP_014080594.1 | -
dTDP-4-dehydro-6-deoxy-alpha-D-glucose 3,5-epimerase;dTDP-4-dehydrorhamnose 3,5-epimerase;dTDP-4-keto-6-deoxyglucose 3,5-epimerase;dTDP-4-dehydro-6-deoxy-glucose-3,5-epimerase;dTDP-alpha-L-rhamnose synthase | dTDP-4-dehydro-6-deoxy-alpha-D-glucopyranose → dTDP-4-dehydro-beta-L-rhamnose | system | 5.1.3.13 | WP_014080592.1 | -

Genes: WP_014080593.1, WP_014080594.1, WP_014080592.1